Lactobacillus plantarum strain LZ227 (Tjmoutinho/Lactobacillus): Arginine and proline metabolism
Organism: Lactiplantibacillus plantarum
21 reactions and 18 genes.
The model file names no subsystems; reactions are grouped by the subsystem or pathway that their identifiers have in BiGG, VMH, KEGG or MetaCyc, so a group may be only a fragment of its pathway.

reaction | equation | compartment | EC | gene rule | PMID
Creatinine iminohydrolase | H2O + H+ + Creatinine <=> NH3 + N-Methylhydantoin | cytosol | 3.5.4.1, 3.5.4.21 | 1590_._266_._peg_._1267 | -
1-Pyrroline-4-hydroxy-2-carboxylate aminohydrolase (decyclizing) | NH3 + 2,5-Dioxopentanoate => H2O + H+ + 1-Pyrroline-4-hydroxy-2-carboxylate | cytosol | 3.5.4.22 | 1590_._266_._peg_._1269 | -
gamma-glutamyl-gamma aminobutyric acid dehydrogenase | H2O + NADP + gamma-glutamyl-gamma-butyraldehyde => NADPH + 2 H+ + gamma-Glutamyl-GABA | cytosol | 1.2.1.- | 1590_._266_._peg_._209 | -
N2-Acetyl-L-ornithine:2-oxoglutarate aminotransferase | 2-Oxoglutarate + N-Acetylornithine <=> L-Glutamate + 2-Acetamido-5-oxopentanoate | cytosol | 2.6.1.11 | 1590_._266_._peg_._1992 | -
ATP:L-glutamate 5-phosphotransferase | ATP + L-Glutamate <=> ADP + L-Glutamyl 5-phosphate | cytosol | 2.7.2.11 | 1590_._266_._peg_._2443 | -
L-glutamate-5-semialdehyde:NADP+ 5-oxidoreductase (phosphorylating) | NADPH + H+ + L-Glutamyl 5-phosphate => NADP + Phosphate + L-Glutamate5-semialdehyde | cytosol | 1.2.1.41 | 1590_._266_._peg_._2442 | -
L-glutamate 5-semialdehyde dehydratase (spontaneous) | L-Glutamate5-semialdehyde => H2O + H+ + 1-Pyrroline-5-carboxylate | cytosol | - | - | -
L-Proline:NADP+ 5-oxidoreductase | NADP + L-Proline <=> NADPH + 2 H+ + 1-Pyrroline-5-carboxylate | cytosol | 1.5.1.2 | 1590_._266_._peg_._1962 | -
L-Proline:NAD+ 5-oxidoreductase | NAD + L-Proline <=> NADH + 2 H+ + 1-Pyrroline-5-carboxylate | cytosol | 1.5.1.2 | 1590_._266_._peg_._1962 | -
Acetyl-CoA:L-glutamate N-acetyltransferase | Acetyl-CoA + L-Glutamate => CoA + H+ + N-Acetyl-L-glutamate | cytosol | 2.3.1.1 | 1590_._266_._peg_._1994 | -
N2-Acetyl-L-ornithine:L-glutamate N-acetyltransferase | L-Glutamate + N-Acetylornithine <=> Ornithine + N-Acetyl-L-glutamate | cytosol | 2.3.1.35 | 1590_._266_._peg_._1994 | -
L-ornithine carboxy-lyase (putrescine-forming) | Ornithine + H+ => CO2 + Putrescine | cytosol | 4.1.1.17 | 1590_._266_._peg_._1043 | -
L-Arginine:4-aminobutanoate amidinotransferase | L-Arginine + GABA <=> Ornithine + 4-Guanidinobutanoate | cytosol | 2.1.4.1 | 1590_._266_._peg_._2530 | -
Carbamoyl-phosphate:L-ornithine carbamoyltransferase | Ornithine + Carbamoylphosphate => Phosphate + H+ + Citrulline | cytosol | 2.1.3.3 | 1590_._266_._peg_._1991 | -
ATP:N-acetyl-L-glutamate 5-phosphotransferase | ATP + N-Acetyl-L-glutamate <=> ADP + n-acetylglutamyl-phosphate | cytosol | 2.7.2.8 | 1590_._266_._peg_._1993 or 1590_._266_._peg_._1993 | -
N-acetyl-L-glutamate-5-semialdehyde:NADP+ 5-oxidoreductase (phosphrylating) | NADPH + H+ + n-acetylglutamyl-phosphate => NADP + Phosphate + 2-Acetamido-5-oxopentanoate | cytosol | 1.2.1.38 | 1590_._266_._peg_._1995 | -
4-Guanidinobutanamide amidohydrolase | H2O + 4-Guanidinobutanamide => NH3 + 4-Guanidinobutanoate | cytosol | 3.5.1.4 | 1590_._266_._peg_._2071 | -
carbamoyl-phosphate:N2-acetyl-L-ornithine carbamoyltransferase | Carbamoylphosphate + N-Acetylornithine => Phosphate + H+ + N-Acetyl-L-citrulline | cytosol | 2.1.3.9 | 1590_._266_._peg_._1538 or 1590_._266_._peg_._1539 or 1590_._266_._peg_._2531 | -
4-Aminobutyraldehyde:NAD+ oxidoreductase | H2O + NADP + 4-Aminobutanal => NADPH + 2 H+ + GABA | cytosol | 1.2.1.3 | 1590_._266_._peg_._2397 | -
4-aminobutanal:NAD+ 1-oxidoreductase | H2O + NAD + 4-Aminobutanal => NADH + 2 H+ + GABA | cytosol | 1.2.1.-, 1.2.1.19, 1.2.1.3 | 1590_._266_._peg_._2397 or 1590_._266_._peg_._209 | -
rxn05126 | H2O + NAD + gamma-glutamyl-gamma-butyraldehyde => NADH + 2 H+ + gamma-Glutamyl-GABA | cytosol | 1.2.1.- | 1590_._266_._peg_._209 | -

Genes: 1590_._266_._peg_._2443, 1590_._266_._peg_._1994, 1590_._266_._peg_._1267, 1590_._266_._peg_._1043, 1590_._266_._peg_._1269, 1590_._266_._peg_._209, 1590_._266_._peg_._1992, 1590_._266_._peg_._2071, 1590_._266_._peg_._1993, 1590_._266_._peg_._1962, 1590_._266_._peg_._1538, 1590_._266_._peg_._1539, 1590_._266_._peg_._2531, 1590_._266_._peg_._2530, 1590_._266_._peg_._2397, 1590_._266_._peg_._2442, 1590_._266_._peg_._1995, 1590_._266_._peg_._1991